Pathway: Exopolysaccharide biosynthesis - Flavobacteriaceae bacterium UJ101
KEGG pathway fbu00543
Organism: Flavobacteriaceae bacterium UJ101 (Prokaryotes > Bacteria > Bacteroidota > unclassified Flavobacteriaceae)
Genes are placed on KEGG's reference pathway by orthology. The organism may not use every step.
Class: Metabolism > Glycan biosynthesis and metabolism

Extracellular polysaccharides or exopolysaccharides (EPS) are diverse macromolecules synthesized by microorganisms and secreted into the surrounding environment. Major parts of biofilms for bacterial communities are formed by exopolysaccharides, such as colonic acid, alginate, Psl polysaccharide, poly-N-acetyl-glucosamine and vibrio polysaccharide. Other examples of EPSs include amylovoran and stewartan in plant-pathogenic bacteria, as well as industrially used xanthan.

## Genes
UJ101_00535: hypothetical protein [K03208]
wcaF (UJ101_00536): putative colanic acid biosynthesis acetyltransferase WcaF [K03818; EC 2.3.1.-]
UJ101_00295: peptidoglycan O-acetyltransferase [K19294]
wapR (UJ101_02383): putative glycosyltransferase [K11936; EC 2.4.1.-]
UJ101_01799: serine O-acetyltransferase [K00640; EC 2.3.1.30]
